One subsystem of 2572075.3 (emmamglass/PATHGENN), a genome-scale metabolic model of Campylobacter jejuni: 4 reactions and 5 genes.
The model file names no subsystems; reactions are grouped by the subsystem or pathway that their identifiers have in BiGG, VMH, KEGG or MetaCyc, so a group may be only a fragment of its pathway.
The model names genes by KEGG entries, such as cjz:M635_02310. These are probably homologs, not this organism's own genes.

1. (S)-3-Hydroxybutanoyl-CoA:NADP+ oxidoreductase, EC 1.1.1.157
   NADPH + H+ + Acetoacetyl-CoA <-> (S)-3-Hydroxybutyryl-CoA + NADP  (cytosol)
   Genes: cjz:M635_02310

2. 4-Carboxymuconolactone carboxy-lyase, EC 4.1.1.44
   4-Carboxymuconolactone + H+ -> 3-oxoadipate-enol-lactone + CO2  (cytosol)
   Genes: hhm:BN341_12140 or cjm:CJM1_1495

3. 4-oxalocrotonate tautomerase, EC 5.3.2.-, 5.3.2.6
   2-Hydroxymuconate <-> 4-Oxalocrotonate  (cytosol)
   Genes: cjs:CJS3_0260

4. 2-Pyrone-4,6-dicarboxylate lactonohydrolase, EC 3.1.1.57
   2-Pyrone-4,6-dicarboxylate + H2O <-> 4-Carboxy-2-hydroxyhexa-2,4-dienedioate + H+  (cytosol)
   Genes: svc:STVA_09650

Genes: cjz:M635_02310, hhm:BN341_12140, cjm:CJM1_1495, cjs:CJS3_0260, svc:STVA_09650

Subsystem: Benzoate degradation